One subsystem of Model Exported from COBRA Toolbox (emilpaulitz/PCM), a genome-scale metabolic model of an organism or community that the file does not name: 29 reactions and 14 genes.

reaction | equation | compartment | EC | gene rule | PMID
ATP:pyruvate,water phosphotransferase | H2O, water + Adenosine 5-triphosphate + Pyruvate + 0.447002 prot_standard → Adenosine 5-monophosphate + Orthophosphate + Phosphoenolpyruvate + 2 H+, proton | chloroplast | 2.7.9.2 | - | -
2-phospho-D-glycerate hydro-lyase (phosphoenolpyruvate-forming) (reversible) | H2O, water + Phosphoenolpyruvate + 0.34968 prot_G00042 → 2-Phosphoglycerate | chloroplast | 4.2.1.11 | ATSah_0_1G66110 | -
2-phospho-D-glycerate hydro-lyase (phosphoenolpyruvate-forming) | 2-Phosphoglycerate + 0.0517983 prot_G00042 → H2O, water + Phosphoenolpyruvate | chloroplast | 4.2.1.11 | ATSah_0_1G66110 | -
D-Fructose-1,6-bisphosphate 1-phosphohydrolase | H2O, water + Fructose 1,6-bisphosphate + 4.18011 prot_G00876 → Orthophosphate + 2 H+, proton + D-Fructose 6-phosphate | chloroplast | 3.1.3.11 | ATSah_0_3G49330 | -
(S)-malate:NAD+ oxidoreductase (reversible) | NADH + Oxaloacetate + H+, proton + 0.0021426 prot_G00689 → Malate + NAD+ | chloroplast | 1.1.1.37 | ATSah_0_3G43000 | -
(S)-malate:NAD+ oxidoreductase (decarboxylating) | Malate + NAD+ + 0.447002 prot_standard → NADH + Pyruvate + CO2, carbon dioxide | chloroplast | 1.1.1.38, 1.1.1.39 | - | -
(S)-malate:NAD+ oxidoreductase | Malate + NAD+ + 0.00206286 prot_G00689 → NADH + Oxaloacetate + H+, proton | chloroplast | 1.1.1.37 | ATSah_0_3G43000 | -
D-glyceraldehyde-3-phosphate:NAD+ oxidoreductase (phosphorylating) (reversible) | NADH + H+, proton + 3-Phospho-D-glyceroyl phosphate + 0.140781 prot_G00286 → Orthophosphate + Glyceraldehyde 3-phosphate + NAD+ | chloroplast | 1.2.1.12, 1.2.1.59 | ATSah_0_1G25000 | -
D-glyceraldehyde-3-phosphate aldose-ketose-isomerase | Glyceraldehyde 3-phosphate + 0.00227585 prot_G00517 → glycerone phosphate | chloroplast | 5.3.1.1 | ATSah_0_2G22400 | -
D-glyceraldehyde-3-phosphate aldose-ketose-isomerase (reversible) | glycerone phosphate + 0.00710571 prot_G00517 → Glyceraldehyde 3-phosphate | chloroplast | 5.3.1.1 | ATSah_0_2G22400 | -
D-glyceraldehyde-3-phosphate:NAD+ oxidoreductase (phosphorylating) | Orthophosphate + Glyceraldehyde 3-phosphate + NAD+ + 0.0862986 prot_G00286 → NADH + H+, proton + 3-Phospho-D-glyceroyl phosphate | chloroplast | 1.2.1.12, 1.2.1.59 | ATSah_0_1G25000 | -
D-glyceraldehyde-3-phosphate:NAD+ oxidoreductase (phosphorylating) (reversible) | NADH + H+, proton + 3-Phospho-D-glyceroyl phosphate + 0.140475 prot_G00223 → Orthophosphate + Glyceraldehyde 3-phosphate + NAD+ | chloroplast | 1.2.1.12, 1.2.1.59 | ATSah_0_1G71350 | -
D-glyceraldehyde-3-phosphate:NAD+ oxidoreductase (phosphorylating) | Orthophosphate + Glyceraldehyde 3-phosphate + NAD+ + 0.0861111 prot_G00223 → NADH + H+, proton + 3-Phospho-D-glyceroyl phosphate | chloroplast | 1.2.1.12, 1.2.1.59 | ATSah_0_1G71350 | -
D-fructose-1,6-bisphosphate D-glyceraldehyde-3-phosphate-lyase (glycerone-phosphate-forming) (reversible) | 4 H+, proton + glycerone phosphate + Glyceraldehyde 3-phosphate + 1.22417 prot_G00412 → Fructose 1,6-bisphosphate | chloroplast | 4.1.2.13 | ATSah_0_2G11560 | -
D-fructose-1,6-bisphosphate D-glyceraldehyde-3-phosphate-lyase (glycerone-phosphate-forming) | Fructose 1,6-bisphosphate + 0.151835 prot_G00412 → 4 H+, proton + glycerone phosphate + Glyceraldehyde 3-phosphate | chloroplast | 4.1.2.13 | ATSah_0_2G11560 | -
D-fructose-1,6-bisphosphate D-glyceraldehyde-3-phosphate-lyase (glycerone-phosphate-forming) (reversible) | 4 H+, proton + glycerone phosphate + Glyceraldehyde 3-phosphate + 1.24014 prot_G00443 → Fructose 1,6-bisphosphate | chloroplast | 4.1.2.13 | ATSah_0_2G22560 | -
D-fructose-1,6-bisphosphate D-glyceraldehyde-3-phosphate-lyase (glycerone-phosphate-forming) | Fructose 1,6-bisphosphate + 0.153816 prot_G00443 → 4 H+, proton + glycerone phosphate + Glyceraldehyde 3-phosphate | chloroplast | 4.1.2.13 | ATSah_0_2G22560 | -
D-fructose-1,6-bisphosphate D-glyceraldehyde-3-phosphate-lyase (glycerone-phosphate-forming) (reversible) | 4 H+, proton + glycerone phosphate + Glyceraldehyde 3-phosphate + 1.24323 prot_G01089 → Fructose 1,6-bisphosphate | chloroplast | 4.1.2.13 | ATSah_0_4G47090 | -
D-fructose-1,6-bisphosphate D-glyceraldehyde-3-phosphate-lyase (glycerone-phosphate-forming) | Fructose 1,6-bisphosphate + 0.154199 prot_G01089 → 4 H+, proton + glycerone phosphate + Glyceraldehyde 3-phosphate | chloroplast | 4.1.2.13 | ATSah_0_4G47090 | -
ATP:3-phospho-D-glycerate 1-phosphotransferase (reversible) | Adenosine 5-diphosphate + 3-Phospho-D-glyceroyl phosphate + 0.00435667 prot_G00035 → Adenosine 5-triphosphate + 3-Phosphoglycerate | chloroplast | 2.7.2.3 | ATSah_0_1G50630 | -
ATP:3-phospho-D-glycerate 1-phosphotransferase | Adenosine 5-triphosphate + 3-Phosphoglycerate + 0.135432 prot_G00035 → Adenosine 5-diphosphate + 3-Phospho-D-glyceroyl phosphate | chloroplast | 2.7.2.3 | ATSah_0_1G50630 | -
ATP:3-phospho-D-glycerate 1-phosphotransferase (reversible) | Adenosine 5-diphosphate + 3-Phospho-D-glyceroyl phosphate + 0.00436922 prot_G00665 → Adenosine 5-triphosphate + 3-Phosphoglycerate | chloroplast | 2.7.2.3 | ATSah_0_3G21620 | -
ATP:3-phospho-D-glycerate 1-phosphotransferase | Adenosine 5-triphosphate + 3-Phosphoglycerate + 0.135823 prot_G00665 → Adenosine 5-diphosphate + 3-Phospho-D-glyceroyl phosphate | chloroplast | 2.7.2.3 | ATSah_0_3G21620 | -
D-phosphoglycerate 2,3-phosphomutase (reversible) | 3-Phosphoglycerate + 0.0163716 prot_G00001 → 2-Phosphoglycerate | chloroplast | 5.4.2.11, 5.4.2.12 | ATSah_0_1G30470 | -
D-phosphoglycerate 2,3-phosphomutase | 2-Phosphoglycerate + 0.00271155 prot_G00001 → 3-Phosphoglycerate | chloroplast | 5.4.2.11, 5.4.2.12 | ATSah_0_1G30470 | -
D-phosphoglycerate 2,3-phosphomutase (reversible) | 3-Phosphoglycerate + 0.016358 prot_G00222 → 2-Phosphoglycerate | chloroplast | 5.4.2.11, 5.4.2.12 | ATSah_0_1G69920 | -
D-phosphoglycerate 2,3-phosphomutase | 2-Phosphoglycerate + 0.00270929 prot_G00222 → 3-Phosphoglycerate | chloroplast | 5.4.2.11, 5.4.2.12 | ATSah_0_1G69920 | -
alpha-D-Glucose 6-phosphate ketol-isomerase (reversible) | D-Fructose 6-phosphate + 0.0239154 prot_G00978 → alpha-D-Glucose 6-phosphate | chloroplast | 5.3.1.9 | ATSah_0_4G32830 | -
alpha-D-Glucose 6-phosphate ketol-isomerase | alpha-D-Glucose 6-phosphate + 0.00466817 prot_G00978 → D-Fructose 6-phosphate | chloroplast | 5.3.1.9 | ATSah_0_4G32830 | -

Subsystem: MetaCyc:gluconeogenesis I